One subsystem of 2026093.4 (emmamglass/bacterialvaginosis_interactions), a genome-scale metabolic model of Bifidobacteriaceae bacterium NR016: 4 reactions and 6 genes.
The model file names no subsystems; reactions are grouped by the subsystem or pathway that their identifiers have in BiGG, VMH, KEGG or MetaCyc, so a group may be only a fragment of its pathway.
The model names genes by KEGG entries, such as blo:BL1356. These are probably homologs, not this organism's own genes.

- meso-2,6-Diaminopimelate + UDP-N-acetylmuramoyl-L-alanyl-D-glutamate + ATP → UDP-N-acetylmuramoyl-L-alanyl-D-gamma-glutamyl-meso-2-6-diaminopimelate + ADP + Phosphate + H+ in the cytosol. Udp-N-Acetylmuramoyl-L-Alanyl-D-Glutamate:(L)-Meso-2,6-Diaminoheptanedioate Gamma-Ligase (Adp-Forming) (EC 6.3.2.13), encoded by blo:BL1356 or smur:BWP33_05770.
- Ala-Ala + ATP + UDP-N-acetylmuramoyl-L-alanyl-D-gamma-glutamyl-meso-2-6-diaminopimelate ⇌ ADP + Phosphate + H+ + UDP-N-acetylmuramoyl-L-alanyl-D-glutamyl-6-carboxy-L-lysyl-D-alanyl- D-alanine in the cytosol. UDP-N-acetylmuramoyl-L-alanyl-D-glutamyl-meso-2,6-diaminopimeloyl-D-alanyl-D-alanine synthetase (EC 6.3.2.10, 6.3.2.15), encoded by gva:HMPREF0424_1105 or slac:SKTS_14590.
- N-acetyl-LL-2,6-diaminopimelate + 2-Oxoglutarate ⇌ L-2-Acetamido-6-oxopimelate + L-Glutamate in the cytosol. Acetyl-L,L-diaminopimelate aminotransferase (EC 2.6.1.-), encoded by ppy:PPE_03297.
- N-Succinyl-L-2,6-diaminopimelate + H2O ⇌ LL-2,6-Diaminopimelate + Succinate in the cytosol. N-Succinyl-LL-2,6-diaminoheptanedioate amidohydrolase (EC 3.5.1.18), encoded by sgo:SGO_0459.

Genes: blo:BL1356, smur:BWP33_05770, ppy:PPE_03297, sgo:SGO_0459, gva:HMPREF0424_1105, slac:SKTS_14590

Subsystem: Lysine biosynthesis